Riboflavin metabolism in Bacillus amyloliquefaciens XH7
Subsystem of Path2Models BMID000000140388, a genome-scale metabolic model of Bacillus amyloliquefaciens XH7. It holds 9 reactions and 5 genes.
The model assigns no subsystems; reactions are grouped by the KEGG pathway of their KEGG reaction, so a group may be only a fragment of its pathway. Arrows are two-way because the pipeline did not curate directions.

1. ATP:FMN adenylyltransferase (MNXR55426_i), EC 2.7.7.2
   H(+) + ATP + flavin mononucleotide <=> diphosphate(3-) + FAD  (intracellular)
   Genes: BAXH7_01794
   KEGG R00161

2. GTP 7,8-8,9-dihydrolase (diphosphate-forming) (MNXR2835_i), EC 3.5.4.25
   3 H2O + GTP <=> 2 H(+) + diphosphate(3-) + formate + 2,5-diamino-4-hydroxy-6-(5-phosphonatoribosylamino)pyrimidine(3-)  (intracellular)
   Genes: BAXH7_01115
   KEGG R00425

3. 2,5-Diamino-6-hydroxy-4-(5-phosphoribosylamino)-pyrimidine 2-aminohydrolase (MNXR1583_i), EC 3.5.4.26
   H(+) + H2O + 2,5-diamino-4-hydroxy-6-(5-phosphonatoribosylamino)pyrimidine(3-) <=> NH4(+) + 5-amino-6-(5-phospho-D-ribosylamino)uracil  (intracellular)
   Genes: BAXH7_01113
   KEGG R03459

4. 5-amino-6-(5-phosphoribitylamino)uracil:NADP+ 1'-oxidoreductase (MNXR745_i), EC 1.1.1.193
   H(+) + 5-amino-6-(5-phospho-D-ribosylamino)uracil + NADPH <=> 5-amino-6-(5-phospho-D-ribitylamino)uracil + NADP(+)  (intracellular)
   Genes: BAXH7_01113
   KEGG R03458

5. D-ribulose 5-phosphate formate-lyase (L-3,4-dihydroxybutan-2-one 4-phosphate-forming) (MNXR55201_i), EC 4.1.99.12
   H(+) + 1-deoxy-L-glycero-tetrulose 4-phosphate + formate <=> D-ribulose 5-phosphate(2-)  (intracellular)
   Genes: BAXH7_01115
   KEGG R07281

6. ATP:riboflavin 5'-phosphotransferase (MNXR55877_i), EC 2.7.1.26
   H(+) + flavin mononucleotide + ADP <=> riboflavin + ATP  (intracellular)
   Genes: BAXH7_01794
   KEGG R00549

7. 6,7-Dimethyl-8-(1-D-ribityl)lumazine:6,7-dimethyl-8-(1-D-ribityl)lumazine 2,3-butanediyltransferase (MNXR4584_i), EC 2.5.1.9
   H(+) + riboflavin + 5-amino-6-(D-ribitylamino)uracil <=> H(+) + 2 6,7-dimethyl-8-(1-D-ribityl)lumazine  (intracellular)
   Genes: BAXH7_01114
   KEGG R00066

8. 5-amino-6-(D-ribitylamino)uracil butanedionetransferase (MNXR55878_i), EC 2.5.1.78, 2.5.1.9
   H(+) + 6,7-dimethyl-8-(1-D-ribityl)lumazine + 2 H2O + phosphate <=> H(+) + 1-deoxy-L-glycero-tetrulose 4-phosphate + 5-amino-6-(D-ribitylamino)uracil  (intracellular)
   Genes: BAXH7_01116
   KEGG R04457

9. CTP:riboflavin 5'-phosphotransferase (MNXR57281_i), EC 2.7.1.161
   H(+) + CDP + flavin mononucleotide <=> riboflavin + CTP(3-)  (intracellular)
   Genes: BAXH7_01794
   KEGG R08574

Genes: BAXH7_01115, BAXH7_01794, BAXH7_01113, BAXH7_01116, BAXH7_01114